Quorum sensing - Secondary endosymbiont of Heteropsylla cubana
KEGG pathway sehc02024
Organism: Secondary endosymbiont of Heteropsylla cubana (Prokaryotes > Bacteria > Enterobacteria > unclassified aphid symbionts)
The steps and any description are KEGG's general ones. This genome's genes are matched to them by orthology.
Class: Cellular Processes > Cellular community - prokaryotes

Quorum sensing (QS) is a regulatory system that allows bacteria to share information about cell density and adjust gene expression accordingly. All QS bacteria produce and release chemical signal molecules called autoinducers (AIs) that increase in concentration as a function of cell density. The most commonly studied AIs belong to one of the following three categories: acylated homoserine lactones, also referred to as AI-1, used by Gram-negative bacteria; peptide signals, used by Gram-positive bacteria; and AI-2, used by both Gram-negative and Gram-positive bacteria. QS can be divided into at least 4 steps: production of AIs by the bacterial cell; release of AIs, either actively or passively, into the surrounding environment; recognition of AIs by specific receptors; and leading to changes in gene regulation once they exceed a threshold concentration. The processes controlled by QS include virulence, competence, conjugation, antibiotic production, motility, sporulation, and biofilm formation.

Genes
- A35E_00227: RNA chaperone Hfq [K03666]
- A35E_00249: GTP cyclohydrolase II [K01497; EC 3.5.4.25]
- A35E_00381: diaminohydroxyphosphoribosylaminopyrimidine deaminase [K11752; EC 3.5.4.26, 1.1.1.193]
- A35E_00311: membrane protein insertase, YidC/Oxa1 family, N-terminal domain protein [K03217]
- A35E_00328: preprotein translocase, SecE subunit [K03073]
- A35E_00591: protein translocase, SecG subunit [K03075]
- A35E_00283: protein translocase subunit secY/sec61 alpha [K03076]
- A35E_00520: preprotein translocase, YajC subunit [K03210]
- A35E_00387: preprotein translocase, SecA subunit [K03070; EC 7.4.2.8]
- A35E_00065: signal recognition particle-docking protein FtsY [K03110]
- A35E_00083: protein-export chaperone SecB [K03071]
- A35E_00238: signal recognition particle subunit FFH/SRP54 (srp54) [K03106; EC 3.6.5.4]
